One subsystem of 382_genome (pavan-kumar-s/community_modelling), a genome-scale metabolic model of an organism or community that the file does not name: 8 reactions and 8 genes.

- NAD + (-)-acetoin ⇌ H+ + NADH + DTYL in the cytosol. (R)-Acetoin:NAD+ oxidoreductase (EC 1.1.1.303), encoded by NODE_1_1073935_1073147.
- H+ + 2 Pyruvate → CO2 + ALCTT in the cytosol. pyruvate:pyruvate acetaldehydetransferase (decarboxylating) (EC 2.2.1.6, 4.1.3.18), encoded by (NODE_1_2417380_2415695 or NODE_1_3372496_3374217 or NODE_1_2510003_2511634 or NODE_1_3818263_3820041 or NODE_1_3200469_3198736) and NODE_1_3374223_3374711. KEGG R00006; MetaNetX MNXR106335.
- ALCTT + TPP ⇌ Pyruvate + 2-Hydroxyethyl-ThPP in the cytosol. 2-Acetolactate pyruvate-lyase (carboxylating) (EC 2.2.1.6, 4.1.3.18), encoded by (NODE_1_2417380_2415695 or NODE_1_3372496_3374217 or NODE_1_2510003_2511634 or NODE_1_3818263_3820041 or NODE_1_3200469_3198736) and NODE_1_3374223_3374711. KEGG R03050; MetaNetX MNXR107912.
- H+ + Pyruvate + TPP → CO2 + 2-Hydroxyethyl-ThPP in the cytosol. pyruvate:thiamin diphosphate acetaldehydetransferase (decarboxylating) (EC 1.2.4.1), encoded by (NODE_1_2417380_2415695 or NODE_1_3372496_3374217 or NODE_1_2510003_2511634 or NODE_1_3818263_3820041 or NODE_1_3200469_3198736) and NODE_1_3374223_3374711 and NODE_1_3413660_3416320. KEGG R00014; MetaNetX MNXR102428.
- 2-Hydroxyethyl-ThPP + 2-Oxobutyrate ⇌ TPP + 2-Aceto-2-hydroxybutanoate in the cytosol. (S)-2-Aceto-2-hydroxybutanoate pyruvate-lyase (carboxylating) (EC 2.2.1.6, 4.1.3.18), encoded by (NODE_1_2417380_2415695 or NODE_1_3372496_3374217 or NODE_1_2510003_2511634 or NODE_1_3818263_3820041 or NODE_1_3200469_3198736) and NODE_1_3374223_3374711.
- TPP + (2S)-2-hydroxy-2-methyl-3-oxobutanoate ⇌ Pyruvate + 2-Hydroxyethyl-ThPP in the cytosol. (S)-2-Acetolactate pyruvate-lyase (carboxylating) (EC 2.2.1.6, 4.1.3.18), encoded by (NODE_1_2417380_2415695 or NODE_1_3372496_3374217 or NODE_1_2510003_2511634 or NODE_1_3818263_3820041 or NODE_1_3200469_3198736) and NODE_1_3374223_3374711.
- H+ + Pyruvate + 2-Oxobutyrate → CO2 + 2-Aceto-2-hydroxybutanoate in the cytosol. pyruvate:2-oxobutanoate acetaldehydetransferase (decarboxylating) (EC 2.2.1.6, 4.1.3.18), encoded by (NODE_1_2417380_2415695 or NODE_1_3372496_3374217 or NODE_1_2510003_2511634 or NODE_1_3818263_3820041 or NODE_1_3200469_3198736) and NODE_1_3374223_3374711.
- H+ + 2 Pyruvate → CO2 + (2S)-2-hydroxy-2-methyl-3-oxobutanoate in the cytosol. pyruvate:pyruvate acetaldehydetransferase (decarboxylating) (EC 2.2.1.6, 4.1.3.18), encoded by (NODE_1_2417380_2415695 or NODE_1_3372496_3374217 or NODE_1_2510003_2511634 or NODE_1_3818263_3820041 or NODE_1_3200469_3198736) and NODE_1_3374223_3374711.

Subsystem: pyruvate fermentation to (R)-acetoin I